One subsystem of Roseibacterium-elongatum (paromita98/RECONSTRUCTION-OF-GENOME-SCALE-METABOLIC-MODEL), a genome-scale metabolic model of Roseicyclus elongatus: 29 reactions and 11 genes.

reaction | equation | compartment | EC | gene rule | PMID
(S)-malate:NAD+ oxidoreductase | NAD + L-Malate <-> H+ + NADH + Oxaloacetate | cytosol | 1.1.1.37 | NZ_CP004372_1_1667996_1668865 | -
(S)-malate hydro-lyase (fumarate-forming) | L-Malate <-> H2O + Fumarate | cytosol | 4.2.1.2 | NZ_CP004372_1_2637784_2636411 | -
fumarate reductase | Fumarate + Menaquinol 8 -> Succinate + Menaquinone 8 | cytosol | 1.3.5.1 | NZ_CP004372_1_1661608_1660919 | -
Succinate:CoA ligase (ADP-forming) | ATP + CoA + Succinate <-> Phosphate + ADP + Succinyl-CoA | cytosol | 6.2.1.5 | (NZ_CP004372_1_1671487_1672677 or NZ_CP004372_1_2182905_2184026) and (NZ_CP004372_1_1672686_1673549 or NZ_CP004372_1_2184096_2184971) | -
2-oxoglutarate synthase | H+ + CO2 + Succinyl-CoA + 2 Reducedferredoxin <-> 2-Oxoglutarate + CoA + 2 Oxidizedferredoxin | cytosol | 1.2.7.3, 1.2.7.9 | - | -
pyruvate ferredoxin oxidoreductase | H+ + CO2 + Acetyl-CoA + 2 Reducedferredoxin <-> Pyruvate + CoA + 2 Oxidizedferredoxin | cytosol | 1.2.7.1, 1.2.7.2 | - | -
Pyruvate:carbon-dioxide ligase (ADP-forming) | Pyruvate + ATP + H2CO3 -> Phosphate + H+ + ADP + Oxaloacetate | cytosol | 6.4.1.1 | NZ_CP004372_1_3317902_3321339 | -
PDH2 | 2 H+ + Pyruvate + CoA + FMN -> CO2 + Acetyl-CoA + FMNH2 | cytosol | 1.2.7.1, 1.2.7.2 | - | -
2-oxobutanoate:ferredoxin 2-oxidoreductase (CoA-propionylating) | CoA + 2-Oxobutyrate + 2 Oxidizedferredoxin -> H+ + CO2 + Propionyl-CoA + 2 Reducedferredoxin | cytosol | 1.2.7.1, 1.2.7.2 | - | -
fumarate reductase complex (i.e. FRD, involved in anaerobic respiration, repressed in aerobic respiration) | Succinate + Ubiquinone-8 -> Fumarate + Ubiquinol-8 | cytosol | 1.3.5.1 | NZ_CP004372_1_1661608_1660919 or NZ_CP004372_1_1663525_1661729 | -
fumarate reductase | Fumarate + 2-Demethylmenaquinol 8 -> Succinate + 2-Demethylmenaquinone 8 | cytosol | 1.3.5.1 | NZ_CP004372_1_1661608_1660919 | -
Succinic dehydrogenase | Succinate + Ubiquinone-6 -> Fumarate + Ubiquinol-6 | cytosol | 1.3.5.1 | NZ_CP004372_1_1661608_1660919 or NZ_CP004372_1_1663525_1661729 | -
succinate dehydrogenase (menaquinol 7:0 proton) | Fumarate [cytosol] + mql7 [extracellular space] <-> Succinate [cytosol] + Menaquinone 7 [extracellular space] | several | 1.3.5.1 | NZ_CP004372_1_1661608_1660919 | -
succinate dehydrogenase (methylmenaquinol 7: 0proton) | Fumarate [cytosol] + methymenaquinol 7 [extracellular space] -> Succinate [cytosol] + methylmenaquinone 7 [extracellular space] | several | 1.3.5.1 | NZ_CP004372_1_1661608_1660919 | -
citrate hydroxymutase | Citrate <-> Isocitrate | cytosol | 4.2.1.3, 4.2.1.4 | NZ_CP004372_1_2058122_2060854 | -
Isocitrate:NADP+ oxidoreductase (decarboxylating) | NADP + Isocitrate -> CO2 + 2-Oxoglutarate + NADPH | cytosol | 1.1.1.42 | NZ_CP004372_1_1332701_1330527 | -
Isocitrate:NADP+ oxidoreductase (decarboxylating) | NADP + Isocitrate <-> H+ + NADPH + Oxalosuccinate | cytosol | 1.1.1.42 | NZ_CP004372_1_1332701_1330527 | -
oxalosuccinate carboxy-lyase (2-oxoglutarate-forming) | H+ + Oxalosuccinate -> CO2 + 2-Oxoglutarate | cytosol | 1.1.1.42 | NZ_CP004372_1_1332701_1330527 | -
Isocitrate:NADP+ oxidoreductase | NADP + D-threo-Isocitric acid <-> H+ + NADPH + Oxalosuccinate | cytosol | 1.1.1.42 | NZ_CP004372_1_1332701_1330527 | -
Isocitrate:NADP+ oxidoreductase | NADP + D-erythro-Isocitric acid <-> H+ + NADPH + Oxalosuccinate | cytosol | 1.1.1.42 | NZ_CP004372_1_1332701_1330527 | -
isocitrate hydro-lyase (cis-aconitate-forming) | Isocitrate <-> H2O + cis-Aconitate | cytosol | 4.2.1.3, 4.2.1.4 | NZ_CP004372_1_2058122_2060854 | -
citrate hydro-lyase (cis-aconitate-forming) | Citrate <-> H2O + cis-Aconitate | cytosol | 4.2.1.3, 4.2.1.4 | NZ_CP004372_1_2058122_2060854 | -
isocitrate hydro-lyase (cis-aconitate-forming) | D-threo-Isocitric acid <-> H2O + cis-Aconitate | cytosol | 4.2.1.3, 4.2.1.4 | NZ_CP004372_1_2058122_2060854 | -
isocitrate hydro-lyase (cis-aconitate-forming) | D-erythro-Isocitric acid <-> H2O + cis-Aconitate | cytosol | 4.2.1.3, 4.2.1.4 | NZ_CP004372_1_2058122_2060854 | -
Itaconate:CoA ligase (ADP-forming) | H+ + ATP + CoA + Itaconate <-> Phosphate + ADP + Itaconyl-CoA | cytosol | 6.2.1.5 | (NZ_CP004372_1_1671487_1672677 or NZ_CP004372_1_2182905_2184026) and (NZ_CP004372_1_1672686_1673549 or NZ_CP004372_1_2184096_2184971) | -
citrate hydroxymutase | Citrate <-> D-threo-Isocitric acid | cytosol | 4.2.1.3, 4.2.1.4 | NZ_CP004372_1_2058122_2060854 | -
Isocitrate:NADP+ oxidoreductase (decarboxylating) | NADP + D-threo-Isocitric acid -> CO2 + 2-Oxoglutarate + NADPH | cytosol | 1.1.1.42 | NZ_CP004372_1_1332701_1330527 | -
citrate hydroxymutase | Citrate <-> D-erythro-Isocitric acid | cytosol | 4.2.1.3, 4.2.1.4 | NZ_CP004372_1_2058122_2060854 | -
Isocitrate:NADP+ oxidoreductase (decarboxylating) | NADP + D-erythro-Isocitric acid -> CO2 + 2-Oxoglutarate + NADPH | cytosol | 1.1.1.42 | NZ_CP004372_1_1332701_1330527 | -

Subsystem: reductive TCA cycle I